Nucleotide excision repair - Sphingobium fuliginis ATCC 27551
KEGG pathway sufl03420
Organism: Sphingobium fuliginis ATCC 27551 (Prokaryotes > Bacteria > Alphaproteobacteria > Sphingobium)
Projected from a reference pathway through KEGG orthologs, so not all of it need apply to this organism.
Only part of this genome's gene assignments is listed here.
Class: Genetic Information Processing > Replication and repair

## Genes
* ligA (FIL70_02820): DNA ligase (NAD+) [K01972; EC 6.5.1.2]
* polA (FIL70_13810): DNA polymerase I [K02335; EC 2.7.7.7]
* uvrA (FIL70_10405): excinuclease ABC subunit A [K03701]
* uvrC (FIL70_03270): excinuclease ABC subunit C [K03703]
